ROS detoxification in Salmonella enterica subsp enterica serovar Agona str 39 O 03
Subsystem of AGORA2 Salmonella enterica subsp enterica serovar Agona str 39 O 03, a genome-scale metabolic model of Salmonella enterica subsp enterica serovar Agona str 39 O 03, version 2.01. It holds 3 reactions and 8 genes.

reaction | equation | compartment | EC | gene rule | PMID
SPODM: Superoxide Dismutase | 2 H+ + 2 superoxide → Hydrogen peroxide + O2 | cytosol | 1.15.1.1 | SA39_RS12760 or (WP_000007294.1 or SA39_RS22910) or SA39_RS22960 or WP_000122632.1 | -
THIORDXi: hydrogen peroxide reductase (thioredoxin) | Hydrogen peroxide + Reduced thioredoxin → 2 H2O + Oxidized thioredoxin | cytosol | 1.11.1.7 | SA39_RS13585 | -
r0010: Hydrogen-Peroxide:Hydrogen-Peroxide Oxidoreductase Ec:1.11.1.6 | 2 Hydrogen peroxide → 2 H2O + O2 | cytosol | 1.11.1.6 | (SA39_RS06230 or SA39_RS12495) or (SA39_RS12495 or SA39_RS06230) | -

Genes: SA39_RS12760, WP_000007294.1, SA39_RS22910, SA39_RS22960, WP_000122632.1, SA39_RS13585, SA39_RS06230, SA39_RS12495